One subsystem of AGORA2 Campylobacter jejuni subsp jejuni 60004, a genome-scale metabolic model of Campylobacter jejuni subsp jejuni 60004, version 2.01: 8 reactions and 11 genes.

- FAD + D-gluconate → 2-Dehydro-D-gluconate + FADH2 in the cytosol. gluconate 2-dehydrogenase (acceptor) (EC 1.1.99.3), encoded by CJE11_RS02445. MetaNetX MNXR82947.
- Sedoheptulose 1,7-bisphosphate ⇌ Dihydroxyacetone phosphate + D-Erythrose 4-phosphate in the cytosol. Sedoheptulose 1,7-bisphosphate D-glyceraldehyde-3-phosphate-lyase (EC 4.1.2.13), encoded by CJE11_RS06180. MetaNetX MNXR2186.
- Glyceraldehyde 3-phosphate + Sedoheptulose 7-phosphate ⇌ D-Erythrose 4-phosphate + D-Fructose 6-phosphate in the cytosol. Transaldolase (EC 2.2.1.2), encoded by 889217.3.341_41.peg. KEGG R01827; MetaNetX MNXR104715.
- D-Erythrose 4-phosphate + D-xylulose 5-phosphate(2-) ⇌ D-Fructose 6-phosphate + Glyceraldehyde 3-phosphate in the cytosol. Transketolase (EC 2.2.1.1), encoded by 889217.3.1058_42.peg. KEGG R01830; MetaNetX MNXR104869.
- H+ + Thiamine diphosphate + D-xylulose 5-phosphate(2-) ⇌ alpha,beta-Dihydroxyethyl-ThDP + Glyceraldehyde 3-phosphate in the cytosol. D-xylulose-5-phosphate:thiamin diphosphate glycolaldehydetransferase, encoded by WP_002874261.1.
- alpha-D-Ribose 5-phosphate + D-xylulose 5-phosphate(2-) ⇌ Glyceraldehyde 3-phosphate + Sedoheptulose 7-phosphate in the cytosol. Transketolase (EC 2.2.1.1), encoded by 889217.3.1058_42.peg. MetaNetX MNXR104868.
- ATP + alpha-D-Ribose 5-phosphate ⇌ AMP + H+ + 5-Phospho-alpha-D-ribose 1-diphosphate in the cytosol. Phosphoribosylpyrophosphate Synthetase (EC 2.7.6.1), encoded by WP_002853293.1 or CJE11_RS02560. MetaNetX MNXR103215.
- D-ribulose 5-phosphate(2-) ⇌ D-xylulose 5-phosphate(2-) in the cytosol. Ribulose 5-Phosphate 3-Epimerase (EC 5.1.3.1), encoded by (CJE11_RS04950 or WP_002858571.1) or (WP_002874163.1 or CJE11_RS06745). KEGG R01529; MetaNetX MNXR104083.

Genes: CJE11_RS02445, CJE11_RS06180, WP_002853293.1, CJE11_RS02560, CJE11_RS04950, WP_002858571.1, WP_002874163.1, CJE11_RS06745, 889217.3.341_41.peg, WP_002874261.1, 889217.3.1058_42.peg

Subsystem: Pentose phosphate pathway